One subsystem of AGORA2 Pseudomonas putida W619, a genome-scale metabolic model of Pseudomonas putida W619, version 2.01: 36 reactions and 24 genes.
Reactions are grouped by the subsystem they have in other AGORA2 strains.

1. Ethanolamine ammonia-lyase, EC 4.3.1.7
   Ethanolamine -> Acetaldehyde + Ammonium  (cytoplasm)
   Genes: PPUTW619_RS02985 or PPUTW619_RS02980

2. glucosamine-1-phosphate N-acetyltransferase, EC 2.3.1.157
   Acetyl-CoA + D-Glucosamine 1-phosphate -> N-Acetyl-D-glucosamine 1-phosphate + CoA + H+  (cytoplasm)
   Genes: 390235.5.5228_5_4.peg

3. glutamine synthetase (uaaAgld), EC 6.3.1.2
   ATP + Ammonium + Undecaprenyl-diphospho-N-acetylmuramoyl-(N-acetylglucosamine)-L-alanyl-D-glutamyl-L-lysyl-D-alanyl-D-alanine -> ADP + H+ + phosphate + Undecaprenyl-diphospho-N-acetylmuramoyl-(N-acetylglucosamine)-L-alanyl-D-glutaminyl-L-lysyl-D-alanyl-D-alanine  (cytoplasm)
   Genes: PPUTW619_RS02095

4. Hexadecanoyl(palmitoyl)-glycerol-3-phosphate O-acyltransferase
   Glycerol 3-phosphate + fa6coa,Iso-C16:0 CoA Isohexadecanoyl-CoA <-> 1-hexadecanoyl-sn-glycerol 3-phosphate + CoA  (cytoplasm)
   Genes: PPUTW619_RS20720 or (PPUTW619_RS24375 and PPUTW619_RS07700)

5. phosphoglucosamine mutase, EC 5.4.2.10
   D-Glucosamine 1-phosphate <-> D-Glucosamine 6-phosphate  (cytoplasm)
   Genes: 390235.5.720_3.peg

6. Stearoyl-glycerol-3-phosphate O-acyltransferase
   Glycerol 3-phosphate + Stearoyl-CoA (n-C18:0CoA) -> 1-octadecanoyl-sn-glycerol 3-phosphate + CoA  (cytoplasm)
   Genes: PPUTW619_RS20720 or (PPUTW619_RS24375 and PPUTW619_RS07700)

7. Tetradecanoyl-CoA(myristoyl)-glycerol-3-phosphate O-acyltransferase
   Glycerol 3-phosphate + Tetradecanoyl-CoA (n-C14:0CoA) <-> 1-tetradecanoyl-sn-glycerol 3-phosphate + CoA  (cytoplasm)
   Genes: PPUTW619_RS20720 or (PPUTW619_RS24375 and PPUTW619_RS07700)

8. DTDP-4-Dehydrorhamnose 3, 5-Epimerase, EC 5.1.3.13
   dTDP-4-dehydro-6-deoxy-alpha-D-glucose(2-) -> dTDP-4-dehydro-6-deoxy-L-mannose(2-)  (cytoplasm)
   Genes: PPUTW619_RS18775 or PPUTW619_RS07015 or PPUTW619_RS25045

9. myristoyl-lipoteichoic acid synthesis (n=24), linked, N-acetylglucosamine substituted, EC 2.7.8.-
   Myristoyllipoteichoic acid (n=24), linked, unsubstituted + 24 UDP-N-acetyl-alpha-D-glucosamine(2-) <-> 24 H+ + Myristoyllipoteichoic acid (n=24), linked, N-acetyl-D-glucosamine + 24 UDP  (cytoplasm)
   Genes: PPUTW619_RS07110

10. palmitoyl-lipoteichoic acid synthesis (n=24), linked, N-acetylglucosamine substituted, EC 2.7.8.-
   Palmitoyllipoteichoic acid (n=24), linked, unsubstituted + 24 UDP-N-acetyl-alpha-D-glucosamine(2-) <-> 24 H+ + Palmitoyllipoteichoic acid (n=24), linked, N-acetyl-D-glucosamine + 24 UDP  (cytoplasm)
   Genes: PPUTW619_RS07110

11. stearoyl-lipoteichoic acid synthesis (n=24), linked, N-acetylglucosamine substituted, EC 2.7.8.-
   Stearoyllipoteichoic acid (n=24), linked, unsubstituted + 24 UDP-N-acetyl-alpha-D-glucosamine(2-) <-> 24 H+ + Stearoyllipoteichoic acid (n=24), linked, N-acetyl-D-glucosamine + 24 UDP  (cytoplasm)
   Genes: PPUTW619_RS07110

12. anteisopentadecanoyl-lipoteichoic acid synthesis (n=24), linked, N-acetylglucosamine substituted, EC 2.7.8.-
   Anteisopentadecanoyllipoteichoic acid (n=24), linked, unsubstituted + 24 UDP-N-acetyl-alpha-D-glucosamine(2-) <-> Anteisopentadecanoyllipoteichoic acid (n=24), linked, N-acetyl-D-glucosamine + 24 H+ + 24 UDP  (cytoplasm)
   Genes: PPUTW619_RS07110

13. anteisoheptadecanoyl-lipoteichoic acid synthesis (n=24), linked, N-acetylglucosamine substituted, EC 2.7.8.-
   Anteisoheptadecanoyllipoteichoic acid (n=24), linked, unsubstituted + 24 UDP-N-acetyl-alpha-D-glucosamine(2-) <-> Anteisoheptadecanoyllipoteichoic acid (n=24), linked, N-acetyl-D-glucosamine + 24 H+ + 24 UDP  (cytoplasm)
   Genes: PPUTW619_RS07110

14. isotetradecanoyl-lipoteichoic acid synthesis (n=24), linked, N-acetylglucosamine substituted, EC 2.7.8.-
   Isotetradecanoyllipoteichoic acid (n=24), linked, unsubstituted + 24 UDP-N-acetyl-alpha-D-glucosamine(2-) <-> 24 H+ + Isotetradecanoyllipoteichoic acid (n=24), linked, N-acetyl-D-glucosamine + 24 UDP  (cytoplasm)
   Genes: PPUTW619_RS07110

15. isopentadecanoyl-lipoteichoic acid synthesis (n=24), linked, N-acetylglucosamine substituted, EC 2.7.8.-
   Isopentadecanoyllipoteichoic acid (n=24), linked, unsubstituted + 24 UDP-N-acetyl-alpha-D-glucosamine(2-) <-> 24 H+ + Isopentadecanoyllipoteichoic acid (n=24), linked, N-acetyl-D-glucosamine + 24 UDP  (cytoplasm)
   Genes: PPUTW619_RS07110

16. isohexadecanoyl-lipoteichoic acid synthesis (n=24), linked, N-acetylglucosamine substituted, EC 2.7.8.-
   Isohexadecanoyllipoteichoic acid (n=24), linked, unsubstituted + 24 UDP-N-acetyl-alpha-D-glucosamine(2-) <-> 24 H+ + Isohexadecanoyllipoteichoic acid (n=24), linked, N-acetyl-D-glucosamine + 24 UDP  (cytoplasm)
   Genes: PPUTW619_RS07110

17. isoheptadecanoyl-lipoteichoic acid synthesis (n=24), linked, N-acetylglucosamine substituted, EC 2.7.8.-
   Isoheptadecanoyllipoteichoic acid (n=24), linked, unsubstituted + 24 UDP-N-acetyl-alpha-D-glucosamine(2-) <-> 24 H+ + Isoheptadecanoyllipoteichoic acid (n=24), linked, N-acetyl-D-glucosamine + 24 UDP  (cytoplasm)
   Genes: PPUTW619_RS07110

18. Teichoic acid D-alanine substituted export
   Peptidoglycan polymer (n-1 subunits) + Prenol-45n teichoic acid-alanine substituted <-> glycerol teichoic acid (n=45), linked, D-ala substituted + Undecaprenyl phosphate  (cytoplasm)
   Genes: PPUTW619_RS06980 and unknown gene

19. UDP-N-acetylglucosamine:undecaprenylphosphate N-acetylglucosamine -1-phosphate transferase, EC 2.7.8.33
   UDP-N-acetyl-alpha-D-glucosamine(2-) + Undecaprenyl phosphate -> UMP + Undecaprenyl diphospho N-acetyl-glucosamine  (cytoplasm)
   Genes: PPUTW619_RS07110

20. phospho-N-acetylmuramoyl-pentapeptide-transferase (gamma-glutamate), EC 2.7.8.13
   UDP-N-acetylmuramoyl-L-alanyl-gamma-D-glutamyl-L-lysyl-D-alanyl-D-alanine + Undecaprenyl phosphate -> Undecaprenyl-diphospho-N-acetylmuramoyl-L-alanyl-gamma-D-glutamyl-L-lysyl-D-alanyl-D-alanine + UMP  (cytoplasm)
   Genes: PPUTW619_RS04735

21. UDP-N-acetylglucosamine-N-acetylmuramyl-(pentapeptide)pyrophosphoryl-undecaprenol N-acetylglucosamine transferase, EC 2.4.1.227
   Undecaprenyl-diphospho-N-acetylmuramoyl-L-alanyl-gamma-D-glutamyl-L-lysyl-D-alanyl-D-alanine + UDP-N-acetyl-alpha-D-glucosamine(2-) -> H+ + Undecaprenyl-diphospho-N-acetylmuramoyl-(N-acetylglucosamine)-L-alanyl-gamma-D-glutamyl-L-lysyl-D-alanyl-D-alanine + UDP  (cytoplasm)
   Genes: PPUTW619_RS04750

22. glutamine synthetase (uaaGgla), EC 6.3.1.2
   ATP + Ammonium + Undecaprenyl-diphospho-N-acetylmuramoyl-(N-acetylglucosamine)-L-alanyl-gamma-D-glutamyl-L-lysyl-D-alanyl-D-alanine -> ADP + H+ + phosphate + Undecaprenyl-diphospho-N-acetylmuramoyl-(N-acetylglucosamine)-L-alanyl-D-isoglutaminyl-L-lysyl-D-alanyl-D-alanine  (cytoplasm)
   Genes: PPUTW619_RS02095

23. phospho-N-acetylmuramoyl-pentapeptide-transferase (meso-2,6-diaminopimelate), EC 2.7.8.13
   Undecaprenyl phosphate + UDP-N-acetylmuramoyl-L-alanyl-D-glutamyl-meso-2,6-diaminopimeloyl-D-alanyl-D-alanine -> Undecaprenyl-diphospho-N-acetylmuramoyl-L-alanyl-D-glutamyl-meso-2,6-diaminopimeloyl-D-alanyl-D-alanine + UMP  (cytoplasm)
   Genes: PPUTW619_RS04735

24. UDP-N-acetylglucosamine-N-acetylmuramyl-(pentapeptide)pyrophosphoryl-undecaprenol N-acetylglucosamine transferase, EC 2.4.1.227
   UDP-N-acetyl-alpha-D-glucosamine(2-) + Undecaprenyl-diphospho-N-acetylmuramoyl-L-alanyl-D-glutamyl-meso-2,6-diaminopimeloyl-D-alanyl-D-alanine -> H+ + Undecaprenyl-diphospho-N-acetylmuramoyl-(N-acetylglucosamine)-L-ala-D-glu-meso-2,6-diaminopimeloyl-D-ala-D-ala + UDP  (cytoplasm)
   Genes: PPUTW619_RS04750

25. glutamine synthetase (uaagmda), EC 6.3.1.2
   ATP + Ammonium + Undecaprenyl-diphospho-N-acetylmuramoyl-(N-acetylglucosamine)-L-ala-D-glu-meso-2,6-diaminopimeloyl-D-ala-D-ala -> ADP + H+ + phosphate + Undecaprenyl-diphospho-N-acetylmuramoyl-(N-acetylglucosamine)-L-alanyl-D-glutaminyl-meso-2,6-diaminopimeloyl-D-alanyl-D-alanine  (cytoplasm)
   Genes: PPUTW619_RS02095

26. Peptidoglycan subunit synthesis
   Peptidoglycan polymer (n-1 subunits) + H+ + Undecaprenyl-diphospho-N-acetylmuramoyl-(N-acetylglucosamine)-L-ala-D-glu-meso-2,6-diaminopimeloyl-D-ala-D-ala -> Peptidoglycan polymer (n subunits) + CO2 + Undecaprenyl diphosphate  (cytoplasm)
   Genes: PPUTW619_RS01915 or PPUTW619_RS03755

27. undecaprenyl-diphosphatase, EC 3.6.1.27
   H2O + Undecaprenyl diphosphate -> H+ + phosphate + Undecaprenyl phosphate  (cytoplasm)
   Genes: PPUTW619_RS13935

28. Teichoic acid glucose substituted export
   Peptidoglycan polymer (n-1 subunits) + Prenol-45n teichoic acid-glucose substituted <-> glycerol teichoic acid (n=45), linked, glucose substituted + Undecaprenyl phosphate  (cytoplasm)
   Genes: unknown gene and PPUTW619_RS06980

29. Teichoic acid unsubstituted export
   Peptidoglycan polymer (n-1 subunits) + Prenol-45n teichoic acid <-> glycerol teichoic acid (n=45), linked, unsubstituted + Undecaprenyl phosphate  (cytoplasm)
   Genes: PPUTW619_RS06980 and unknown gene

30. UDP-N-acetylenolpyruvoylglucosamine reductase, EC 1.1.1.158
   H+ + NADPH + UDP-N-acetyl-3-O-(1-carboxyvinyl)-D-glucosamine -> NADP+ + UDP-N-acetylmuramate  (cytoplasm)
   Genes: PPUTW619_RS07660

31. UDP-N-acetylmuramoyl-L-alanine synthetase, EC 6.3.2.8
   L-alanine + ATP + UDP-N-acetylmuramate -> ADP + H+ + phosphate + UDP-N-acetylmuramoyl-L-alanine  (cytoplasm)
   Genes: PPUTW619_RS04755

32. UDP-N-acetylmuramoyl-L-alanyl-D-glutamate synthetase, EC 6.3.2.9
   ATP + D-Glutamate + UDP-N-acetylmuramoyl-L-alanine -> ADP + H+ + phosphate + UDP-N-acetylmuramoyl-L-alanyl-D-glutamate  (cytoplasm)
   Genes: PPUTW619_RS04740

33. UDP-N-acetylmuramoyl-L-alanyl-D-glutamyl-meso-2,6-diaminopimelate synthetase, EC 6.3.2.13
   meso-2,6-Diaminoheptanedioate + ATP + UDP-N-acetylmuramoyl-L-alanyl-D-glutamate -> ADP + H+ + phosphate + UDP-N-acetylmuramoyl-L-alanyl-D-gamma-glutamyl-meso-2,6-diaminopimelate  (cytoplasm)
   Genes: PPUTW619_RS04725

34. UDP-N-acetylmuramoyl-L-alanyl-D-glutamyl-meso-2,6-diaminopimeloyl-D-alanyl-D-alanine synthetase, EC 6.3.2.15
   D-Alanyl-D-alanine + ATP + UDP-N-acetylmuramoyl-L-alanyl-D-gamma-glutamyl-meso-2,6-diaminopimelate -> ADP + H+ + phosphate + UDP-N-acetylmuramoyl-L-alanyl-D-glutamyl-meso-2,6-diaminopimeloyl-D-alanyl-D-alanine  (cytoplasm)

35. Undecaprenyl diphosphate synthase, EC 2.5.1.31
   Farnesyl diphosphate + 8 Isopentenyl diphosphate -> 8 Diphosphate + Undecaprenyl diphosphate  (cytoplasm)
   Genes: PPUTW619_RS20620

36. URFGTT, EC 2.1.1.-
   2-Octaprenyl-6-methoxy-1,4-benzoquinone + S-Adenosyl-L-methionine -> 2-Octaprenyl-3-methyl-6-methoxy-1,4-benzoquinone + S-Adenosyl-L-homocysteine + H+  (cytoplasm)
   Genes: 390235.5.461_13.peg

Genes: PPUTW619_RS07110, PPUTW619_RS02985, PPUTW619_RS02980, 390235.5.5228_5_4.peg, PPUTW619_RS02095, PPUTW619_RS20720, PPUTW619_RS24375, PPUTW619_RS07700, PPUTW619_RS04735, PPUTW619_RS01915, PPUTW619_RS03755, 390235.5.720_3.peg, PPUTW619_RS18775, PPUTW619_RS07015, PPUTW619_RS25045, PPUTW619_RS06980, PPUTW619_RS04725, PPUTW619_RS04750, PPUTW619_RS04740, PPUTW619_RS04755, PPUTW619_RS07660, PPUTW619_RS13935, PPUTW619_RS20620, 390235.5.461_13.peg

Subsystem: Cell wall biosynthesis